Pathway: Metabolic pathways - Candidatus Protofrankia datiscae (part 4 of 7)
KEGG pathway fsy01100
Organism: Candidatus Protofrankia datiscae (Prokaryotes > Bacteria > Actinomycetota > Protofrankia)
Genes are placed on KEGG's reference pathway by orthology. The organism may not use every step.

Pimeloyl-ACP biosynthesis, BioC-BioH pathway, malonyl-ACP => pimeloyl-ACP (module M00572, partly present):
(3) 3-Ketoglutaryl-[acp] methyl ester <=> 3-Hydroxyglutaryl-[acp] methyl ester. 3-Ketoglutaryl-[acp] methyl ester + NADPH + H+ <=> 3-Hydroxyglutaryl-[acp] methyl ester + NADP+ (R10116, EC 1.1.1.100). Catalysed by 3-oxoacyl-[acyl-carrier protein] reductase: FsymDg_2012, FsymDg_3057, FsymDg_3341, FsymDg_4210.
(4) 3-Hydroxyglutaryl-[acp] methyl ester <=> Enoylglutaryl-[acp] methyl ester. 3-Hydroxyglutaryl-[acp] methyl ester <=> Enoylglutaryl-[acp] methyl ester + H2O (R10117, EC 4.2.1.59). Catalysed by 3-hydroxyacyl-[acyl-carrier-protein] dehydratase: FsymDg_3054, FsymDg_3056.
(5) Enoylglutaryl-[acp] methyl ester <=> Glutaryl-[acp] methyl ester. Reaction R10118. No gene is listed for this step.
(6) Glutaryl-[acp] methyl ester <=> 3-Ketopimeloyl-[acp] methyl ester. Glutaryl-[acp] methyl ester + Malonyl-[acyl-carrier protein] <=> 3-Ketopimeloyl-[acp] methyl ester + CO2 + Acyl-carrier protein (R10119, EC 2.3.1.179). Catalysed by 3-oxoacyl-[acyl-carrier-protein] synthase II: FsymDg_3052, FsymDg_3053, FsymDg_3055, FsymDg_3571.
(7) 3-Ketopimeloyl-[acp] methyl ester <=> 3-Hydroxypimeloyl-[acp] methyl ester. 3-Ketopimeloyl-[acp] methyl ester + NADPH + H+ <=> 3-Hydroxypimeloyl-[acp] methyl ester + NADP+ (R10120, EC 1.1.1.100). Catalysed by 3-oxoacyl-[acyl-carrier protein] reductase: FsymDg_2012, FsymDg_3057, FsymDg_3341, FsymDg_4210.
(8) 3-Hydroxypimeloyl-[acp] methyl ester <=> Enoylpimeloyl-[acp] methyl ester. 3-Hydroxypimeloyl-[acp] methyl ester <=> Enoylpimeloyl-[acp] methyl ester + H2O (R10121, EC 4.2.1.59). Catalysed by 3-hydroxyacyl-[acyl-carrier-protein] dehydratase: FsymDg_3054, FsymDg_3056.
(9) Enoylpimeloyl-[acp] methyl ester <=> Pimeloyl-[acyl-carrier protein] methyl ester. Reaction R10122. No gene is listed for this step.
(10) Pimeloyl-[acyl-carrier protein] methyl ester <=> Pimeloyl-[acyl-carrier protein]. Reaction R09725. No gene is listed for this step.

Pyrimidine deoxyribonucleotide biosynthesis, UDP => dTTP (module M00938, partly present):
(1) UDP <=> dUDP. Reaction R02018 (FsymDg_3598), as in step 7 of module M00053.
(2) dUDP <=> dUTP. Reaction R02331 (FsymDg_1523), as in step 8 of module M00053.
(3) dUTP <=> dUMP. dUTP + H2O <=> dUMP + Diphosphate (R02100, EC 3.6.1.23). Catalysed by dUTP diphosphatase: FsymDg_1808.
(4) dUMP <=> dTMP. 5,10-Methylenetetrahydrofolate + dUMP + NADPH + H+ <=> Tetrahydrofolate + dTMP + NADP+ (R06613, EC 2.1.1.148). Catalysed by thymidylate synthase (FAD): FsymDg_3627.
(5) dTMP <=> dTDP. ATP + dTMP <=> ADP + dTDP (R02094, EC 2.7.4.9). Catalysed by dTMP kinase: FsymDg_1969, FsymDg_4341.
(6) dTDP <=> dTTP. ATP + dTDP <=> ADP + dTTP (R02093, EC 2.7.4.6). Catalysed by nucleoside-diphosphate kinase: FsymDg_1523.

Thiamine biosynthesis, prokaryotes, AIR (+ DXP/glycine) => TMP/TPP (module M00895, partly present):
(1) Sulfur-carrier protein <=> Adenylyl-[sulfur-carrier protein]. Reaction R07459. No gene is listed for this step.
(2) Adenylyl-[sulfur-carrier protein] <=> Thiocarboxy-[sulfur-carrier protein]. Reaction R07461. No gene is listed for this step.
(3) New starting compound: Glycine <=> Iminoglycine. Glycine + Oxygen <=> Iminoglycine + Hydrogen peroxide (R07463, EC 1.4.3.19). Catalysed by glycine oxidase: FsymDg_1440.
(4) 1-Deoxy-D-xylulose 5-phosphate + Iminoglycine + Thiocarboxy-[sulfur-carrier protein] <=> 2-[(2R,5Z)-2-Carboxy-4-methylthiazol-5(2H)-ylidene]ethyl phosphate. 1-Deoxy-D-xylulose 5-phosphate + Iminoglycine + Thiocarboxy-[sulfur-carrier protein] <=> 2-[(2R,5Z)-2-Carboxy-4-methylthiazol-5(2H)-ylidene]ethyl phosphate + Sulfur-carrier protein + 2 H2O (R10247, EC 2.8.1.10). Catalysed by thiazole synthase: FsymDg_1438.
(5) 2-[(2R,5Z)-2-Carboxy-4-methylthiazol-5(2H)-ylidene]ethyl phosphate <=> 2-(2-Carboxy-4-methylthiazol-5-yl)ethyl phosphate. Reaction R09977. No gene is listed for this step.
(6) New starting compound: Aminoimidazole ribotide <=> 4-Amino-2-methyl-5-(phosphooxymethyl)pyrimidine. Aminoimidazole ribotide + S-Adenosyl-L-methionine <=> 4-Amino-2-methyl-5-(phosphooxymethyl)pyrimidine + 5'-Deoxyadenosine + L-Methionine + Formate + CO (R03472, EC 4.1.99.17). Catalysed by phosphomethylpyrimidine synthase: FsymDg_1324.
(7) 4-Amino-2-methyl-5-(phosphooxymethyl)pyrimidine <=> 4-Amino-5-hydroxymethyl-2-methylpyrimidine diphosphate. ATP + 4-Amino-2-methyl-5-(phosphooxymethyl)pyrimidine <=> ADP + 4-Amino-5-hydroxymethyl-2-methylpyrimidine diphosphate (R04509, EC 2.7.4.7). Catalysed by hydroxymethylpyrimidine/phosphomethylpyrimidine kinase: FsymDg_3696.
(8) 4-Amino-5-hydroxymethyl-2-methylpyrimidine diphosphate + 2-(2-Carboxy-4-methylthiazol-5-yl)ethyl phosphate <=> Thiamin monophosphate. 4-Amino-5-hydroxymethyl-2-methylpyrimidine diphosphate + 2-(2-Carboxy-4-methylthiazol-5-yl)ethyl phosphate <=> Thiamin monophosphate + Diphosphate + CO2 (R10712, EC 2.5.1.3). Catalysed by thiamine-phosphate pyrophosphorylase: FsymDg_3139.
(9) Thiamin monophosphate <=> Thiamin diphosphate. ATP + Thiamin monophosphate <=> ADP + Thiamin diphosphate (R00617, EC 2.7.4.16). Catalysed by thiamine-monophosphate kinase: FsymDg_3697.

Trans-cinnamate degradation, trans-cinnamate => acetyl-CoA (module M00545, partly present):
(1) trans-Cinnamate <=> cis-3-(3-Carboxyethenyl)-3,5-cyclohexadiene-1,2-diol. trans-Cinnamate + Oxygen + NADH + H+ <=> cis-3-(3-Carboxyethenyl)-3,5-cyclohexadiene-1,2-diol + NAD+ (R06783, EC 1.14.12.19). Catalysed by 3-phenylpropionate/trans-cinnamate dioxygenase ferredoxin reductase component: FsymDg_2024; 3-phenylpropionate/trans-cinnamate dioxygenase ferredoxin component: FsymDg_1716.
(2) cis-3-(3-Carboxyethenyl)-3,5-cyclohexadiene-1,2-diol <=> trans-2,3-Dihydroxycinnamate. Reaction R06785. No gene is listed for this step.
(3) From the substrate of step 1: trans-Cinnamate <=> trans-3-Hydroxycinnamate. Reaction R06781. No gene is listed for this step.
(4) trans-3-Hydroxycinnamate <=> trans-2,3-Dihydroxycinnamate. trans-3-Hydroxycinnamate + Oxygen + NADH + H+ <=> trans-2,3-Dihydroxycinnamate + H2O + NAD+ (R06787, EC 1.14.13.127). Catalysed by 3-(3-hydroxy-phenyl)propionate hydroxylase: FsymDg_4214.
(5) trans-2,3-Dihydroxycinnamate <=> 2-Hydroxy-6-ketononatrienedioate. Reaction R06788. No gene is listed for this step.
(6) 2-Hydroxy-6-ketononatrienedioate <=> 2-Hydroxy-2,4-pentadienoate. Reaction R06789. No gene is listed for this step.
(7) 2-Hydroxy-2,4-pentadienoate <=> 4-Hydroxy-2-oxopentanoate. 2-Hydroxy-2,4-pentadienoate + H2O <=> 4-Hydroxy-2-oxopentanoate (R02601, EC 4.2.1.80). Catalysed by 2-keto-4-pentenoate hydratase: FsymDg_2036.
(8) 4-Hydroxy-2-oxopentanoate <=> Acetaldehyde. Acetaldehyde + Pyruvate <=> 4-Hydroxy-2-oxopentanoate (R00750, EC 4.1.3.39). Catalysed by 4-hydroxy 2-oxovalerate aldolase: FsymDg_2038.
(9) Acetaldehyde <=> Acetyl-CoA. Acetaldehyde + CoA + NAD+ <=> Acetyl-CoA + NADH + H+ (R00228, EC 1.2.1.10). Catalysed by acetaldehyde dehydrogenase: FsymDg_2037.

Trehalose biosynthesis, D-glucose-1P => trehalose (module M00565, partly present):
(1) D-Glucose 1-phosphate <=> ADP-glucose. ATP + D-Glucose 1-phosphate <=> Diphosphate + ADP-glucose (R00948, EC 2.7.7.27). Catalysed by glucose-1-phosphate adenylyltransferase: FsymDg_0479.
(2) ADP-glucose <=> Amylose. Reaction R02421. No gene is listed for this step.
(3) Amylose <=> Starch (R02110, EC 2.4.1.18). Catalysed by 1,4-alpha-glucan branching enzyme: FsymDg_3817; 1,4-alpha-glucan branching enzyme: FsymDg_3788.
(4) Starch <=> Maltodextrin. Starch + n H2O <=> (n+1) Maltodextrin (R11261, EC 3.2.1.68). Catalysed by isoamylase: FsymDg_2571.
(5) Maltodextrin <=> 1-alpha-D-[(1->4)-alpha-D-Glucosyl](n-1)-alpha-D-glucopyranoside (R01824, EC 5.4.99.15). Catalysed by (1->4)-alpha-D-glucan 1-alpha-D-glucosylmutase: FsymDg_2572.
(6) 1-alpha-D-[(1->4)-alpha-D-Glucosyl](n-1)-alpha-D-glucopyranoside <=> alpha,alpha-Trehalose. 1-alpha-D-[(1->4)-alpha-D-Glucosyl](n-1)-alpha-D-glucopyranoside + H2O <=> alpha,alpha-Trehalose + Maltodextrin (R11256, EC 3.2.1.141). Catalysed by maltooligosyltrehalose trehalohydrolase: FsymDg_1848.

NAD biosynthesis, tryptophan => quinolinate => NAD (module M00912, partly present):
(1) L-Tryptophan <=> L-Formylkynurenine. L-Tryptophan + Oxygen <=> L-Formylkynurenine (R00678, EC 1.13.11.11). Catalysed by tryptophan 2,3-dioxygenase: FsymDg_0636.
(2) L-Formylkynurenine <=> L-Kynurenine. L-Formylkynurenine + H2O <=> Formate + L-Kynurenine (R01959, EC 3.5.1.9). Catalysed by arylformamidase: FsymDg_0637.
(3) L-Kynurenine <=> 3-Hydroxy-L-kynurenine. Reaction R01960. No gene is listed for this step.
(4) 3-Hydroxy-L-kynurenine <=> 3-Hydroxyanthranilate. Reaction R02668. No gene is listed for this step.
(5) 3-Hydroxyanthranilate <=> 2-Amino-3-carboxymuconate semialdehyde. Reaction R02665. No gene is listed for this step.
(6) 2-Amino-3-carboxymuconate semialdehyde <=> Quinolinate. Quinolinate + H2O <=> 2-Amino-3-carboxymuconate semialdehyde (R04293). Non-enzymatic.
(7) Quinolinate <=> Nicotinate D-ribonucleotide. Reaction R03348 (FsymDg_4393), as in step 3 of module M00115.
(8) Nicotinate D-ribonucleotide <=> Deamino-NAD+. Reaction R03005 (FsymDg_1553), as in step 4 of module M00115.
(9) Deamino-NAD+ <=> NAD+. Reaction R00257 (FsymDg_3235), as in step 5 of module M00115.

Tyrosine degradation, tyrosine => homogentisate (module M00044, partly present):
(1) L-Tyrosine <=> 3-(4-Hydroxyphenyl)pyruvate. L-Tyrosine + 2-Oxoglutarate <=> 3-(4-Hydroxyphenyl)pyruvate + L-Glutamate (R00734, EC 2.6.1.1, 2.6.1.9). Catalysed by aspartate aminotransferase: FsymDg_3978; histidinol-phosphate aminotransferase: FsymDg_2501.
(2) 3-(4-Hydroxyphenyl)pyruvate <=> Homogentisate. 3-(4-Hydroxyphenyl)pyruvate + Oxygen <=> Homogentisate + CO2 (R02521, EC 1.13.11.27). Catalysed by 4-hydroxyphenylpyruvate dioxygenase: FsymDg_1890.
(3) Homogentisate <=> 4-Maleylacetoacetate. Homogentisate + Oxygen <=> 4-Maleylacetoacetate (R02519, EC 1.13.11.5). Catalysed by homogentisate 1,2-dioxygenase: FsymDg_1891.
(4) 4-Maleylacetoacetate <=> 4-Fumarylacetoacetate. Reaction R03181. No gene is listed for this step.
(5) 4-Fumarylacetoacetate <=> Acetoacetate + Fumarate. Acetoacetate + Fumarate <=> 4-Fumarylacetoacetate + H2O (R01364, EC 3.7.1.2). Catalysed by fumarylacetoacetase: FsymDg_1892.

Molybdenum cofactor biosynthesis, GTP => molybdenum cofactor (module M00880, partly present):
(1) GTP <=> (8S)-3',8-Cyclo-7,8-dihydroguanosine 5'-triphosphate. GTP + S-Adenosyl-L-methionine + Reduced acceptor <=> (8S)-3',8-Cyclo-7,8-dihydroguanosine 5'-triphosphate + 5'-Deoxyadenosine + L-Methionine + Acceptor (R09394, EC 4.1.99.22). Catalysed by GTP 3',8-cyclase: FsymDg_3583.
(2) (8S)-3',8-Cyclo-7,8-dihydroguanosine 5'-triphosphate <=> Precursor Z. (8S)-3',8-Cyclo-7,8-dihydroguanosine 5'-triphosphate + H2O <=> Precursor Z + Diphosphate (R11372, EC 4.6.1.17). Catalysed by cyclic pyranopterin monophosphate synthase: FsymDg_4133.
(3) Precursor Z <=> Molybdopterin. Precursor Z + 2 Thiocarboxy-[sulfur-carrier protein] <=> Molybdopterin + 2 Sulfur-carrier protein (R09395, EC 2.8.1.12). Catalysed by molybdopterin synthase catalytic subunit: FsymDg_0933.
(4) Molybdopterin <=> Adenylated molybdopterin. Reaction R09726. No gene is listed for this step.
(5) Adenylated molybdopterin <=> Molybdoenzyme molybdenum cofactor. Adenylated molybdopterin + Molybdate <=> Molybdoenzyme molybdenum cofactor + AMP + H2O (R09735, EC 2.10.1.1). Catalysed by molybdopterin molybdotransferase: FsymDg_4132.

Adenine ribonucleotide degradation, AMP => Urate (module M00958, partly present):
(1) AMP <=> IMP. Reaction R00181. No gene is listed for this step.
(2) IMP <=> Inosine. IMP + H2O <=> Inosine + Orthophosphate (R01126, EC 3.1.3.5). Catalysed by 5'/3'-nucleotidase: FsymDg_4235.
(3) From the substrate of step 1: AMP <=> Adenosine. AMP + H2O <=> Adenosine + Orthophosphate (R00183, EC 3.1.3.5). Catalysed by 5'/3'-nucleotidase: FsymDg_4235.
(4) Adenosine <=> Inosine. Adenosine + H2O <=> Inosine + Ammonia (R01560, EC 3.5.4.4). Catalysed by adenosine deaminase: FsymDg_1004; purine-nucleoside/S-methyl-5'-thioadenosine phosphorylase / adenosine deaminase: FsymDg_3108.
(5) Inosine <=> Hypoxanthine. Inosine + Orthophosphate <=> Hypoxanthine + alpha-D-Ribose 1-phosphate (R01863, EC 2.4.2.1). Catalysed by purine-nucleoside phosphorylase: FsymDg_1010; purine-nucleoside/S-methyl-5'-thioadenosine phosphorylase / adenosine deaminase: FsymDg_3108.
(6) Hypoxanthine <=> Xanthine. Reaction R01768 or R01769. No gene is listed for this step.
(7) Xanthine <=> Urate. Reaction R02103 or R02107. No gene is listed for this step.

Ergothioneine biosynthesis, bacteria, histidine => ergothioneine (module M01062, partly present):
(1) L-Glutamate + L-Cysteine <=> gamma-L-Glutamyl-L-cysteine. ATP + L-Glutamate + L-Cysteine <=> ADP + Orthophosphate + gamma-L-Glutamyl-L-cysteine (R00894, EC 6.3.2.2). Catalysed by glutamate---cysteine ligase: FsymDg_4501; glutamate---cysteine ligase / carboxylate-amine ligase: FsymDg_1020, FsymDg_2983.
(2) New starting compound: L-Histidine <=> Hercynine. L-Histidine + 3 S-Adenosyl-L-methionine + H+ <=> Hercynine + 3 S-Adenosyl-L-homocysteine (R01169, EC 2.1.1.44). Catalysed by L-histidine Nalpha-methyltransferase: FsymDg_4504.
(3) gamma-L-Glutamyl-L-cysteine + Hercynine <=> gamma-L-Glutamyl-S-(hercyn-2-yl)-L-cysteine S-oxide. Hercynine + gamma-L-Glutamyl-L-cysteine + Oxygen <=> gamma-L-Glutamyl-S-(hercyn-2-yl)-L-cysteine S-oxide + H2O (R11013, EC 1.14.99.50). Catalysed by gamma-glutamyl hercynylcysteine S-oxide synthase: FsymDg_4502.
(4) gamma-L-Glutamyl-S-(hercyn-2-yl)-L-cysteine S-oxide <=> S-(Hercyn-2-yl)-L-cysteine S-oxide. gamma-L-Glutamyl-S-(hercyn-2-yl)-L-cysteine S-oxide + H2O <=> S-(Hercyn-2-yl)-L-cysteine S-oxide + L-Glutamate (R11021, EC 3.5.1.118). Catalysed by gamma-glutamyl hercynylcysteine S-oxide hydrolase: FsymDg_4503.
(5) S-(Hercyn-2-yl)-L-cysteine S-oxide <=> Ergothioneine. Reaction R11023. No gene is listed for this step.

Phenylalanine biosynthesis, chorismate => phenylpyruvate => phenylalanine (module M00024, partly present):
(1) Chorismate <=> Prephenate (R01715, EC 5.4.99.5). Catalysed by chorismate mutase: FsymDg_0886.
(2) Prephenate <=> Phenylpyruvate. Prephenate <=> Phenylpyruvate + H2O + CO2 (R01373, EC 4.2.1.51). Catalysed by prephenate dehydratase: FsymDg_0229.
(3) Phenylpyruvate <=> L-Phenylalanine. L-Phenylalanine + 2-Oxoglutarate <=> Phenylpyruvate + L-Glutamate (R00694, EC 2.6.1.1, 2.6.1.9). Catalysed by aspartate aminotransferase: FsymDg_3978; histidinol-phosphate aminotransferase: FsymDg_2501.

Methionine degradation (module M00035, partly present):
(1) L-Methionine <=> S-Adenosyl-L-methionine. Reaction R00177 (FsymDg_0436, FsymDg_3309), as in step 1 of module M00034.
(2) S-Adenosyl-L-methionine <=> S-Adenosyl-L-homocysteine. Reaction R04858. No gene is listed for this step.
(3) S-Adenosyl-L-homocysteine <=> L-Homocysteine. S-Adenosyl-L-homocysteine + H2O <=> Adenosine + L-Homocysteine (R00192, EC 3.13.2.1). Catalysed by adenosylhomocysteinase: FsymDg_1096.
(4) L-Serine + L-Homocysteine <=> L-Cystathionine. L-Serine + L-Homocysteine <=> L-Cystathionine + H2O (R01290, EC 4.2.1.22). Catalysed by cystathionine beta-synthase: FsymDg_0714.

C1-unit interconversion, prokaryotes (module M00140, partly present):
(1) Tetrahydrofolate <=> 5,10-Methylenetetrahydrofolate. 5,10-Methylenetetrahydrofolate + Glycine + H2O <=> Tetrahydrofolate + L-Serine (R00945, EC 2.1.2.1). Catalysed by glycine hydroxymethyltransferase: FsymDg_3853.
(2) 5,10-Methylenetetrahydrofolate <=> 5,10-Methenyltetrahydrofolate. 5,10-Methylenetetrahydrofolate + NADP+ <=> 5,10-Methenyltetrahydrofolate + NADPH (R01220, EC 1.5.1.5). Catalysed by methylenetetrahydrofolate dehydrogenase (NADP+) / methenyltetrahydrofolate cyclohydrolase: FsymDg_2381.
(3) 5,10-Methenyltetrahydrofolate <=> 10-Formyltetrahydrofolate. 5,10-Methenyltetrahydrofolate + H2O <=> 10-Formyltetrahydrofolate + H+ (R01655, EC 3.5.4.9). Catalysed by methylenetetrahydrofolate dehydrogenase (NADP+) / methenyltetrahydrofolate cyclohydrolase: FsymDg_2381; methenyltetrahydrofolate cyclohydrolase: FsymDg_2380.
(4) 10-Formyltetrahydrofolate <=> Tetrahydrofolate. Reaction R00943. No gene is listed for this step.

Propanoyl-CoA metabolism, propanoyl-CoA => succinyl-CoA (module M00741, partly present):
(1) Propanoyl-CoA <=> (S)-Methylmalonyl-CoA. ATP + Propanoyl-CoA + HCO3- <=> ADP + Orthophosphate + (S)-Methylmalonyl-CoA (R01859, EC 6.4.1.3). Catalysed by acetyl-CoA/propionyl-CoA/long-chain acyl-CoA carboxylase, biotin carboxylase, biotin carboxyl carrier protein: FsymDg_1027; acetyl-CoA/propionyl-CoA carboxylase carboxyl transferase subunit: FsymDg_1954, FsymDg_2633, FsymDg_3572; propionyl-CoA/long-chain acyl-CoA carboxylase carboxyl transferase subunit: FsymDg_1029.
(2) (S)-Methylmalonyl-CoA <=> (R)-Methylmalonyl-CoA. (R)-Methylmalonyl-CoA <=> (S)-Methylmalonyl-CoA (R02765, EC 5.1.99.1). Catalysed by methylmalonyl-CoA/ethylmalonyl-CoA epimerase: FsymDg_1625, FsymDg_3823.
(3) (R)-Methylmalonyl-CoA <=> Succinyl-CoA (R00833, EC 5.4.99.2). Catalysed by methylmalonyl-CoA mutase, N-terminal domain: FsymDg_1013.

Assimilatory sulfate reduction, sulfate => H2S (module M00176, partly present):
(1) Sulfate <=> Adenylyl sulfate. ATP + Sulfate <=> Diphosphate + Adenylyl sulfate (R00529, EC 2.7.7.4). Catalysed by sulfate adenylyltransferase subunit 1: FsymDg_1844; sulfate adenylyltransferase subunit 2: FsymDg_1843; sulfate adenylyltransferase: FsymDg_1841.
(2) Adenylyl sulfate <=> 3'-Phosphoadenylyl sulfate. Reaction R00509. No gene is listed for this step.
(3) 3'-Phosphoadenylyl sulfate <=> Sulfite. Thioredoxin + 3'-Phosphoadenylyl sulfate <=> Thioredoxin disulfide + Sulfite + Adenosine 3',5'-bisphosphate (R02021, EC 1.8.4.8). Catalysed by phosphoadenosine phosphosulfate reductase: FsymDg_4016.
(4) Sulfite <=> Hydrogen sulfide. Hydrogen sulfide + 6 Oxidized ferredoxin + 3 H2O <=> Sulfite + 6 Reduced ferredoxin + 6 H+ (R00859, EC 1.8.7.1). Catalysed by sulfite reductase (ferredoxin): FsymDg_4018.

Isoleucine biosynthesis, pyruvate => 2-oxobutanoate (module M00535, partly present):
(1) Pyruvate <=> (R)-2-Methylmalate. Reaction R07399. No gene is listed for this step.
(2) (R)-2-Methylmalate <=> 2-Methylmaleate. (R)-2-Methylmalate <=> 2-Methylmaleate + H2O (R03896, EC 4.2.1.35). Catalysed by 3-isopropylmalate/(R)-2-methylmalate dehydratase large subunit: FsymDg_3707; 3-isopropylmalate/(R)-2-methylmalate dehydratase small subunit: FsymDg_3706.
(3) 2-Methylmaleate <=> D-erythro-3-Methylmalate. 2-Methylmaleate + H2O <=> D-erythro-3-Methylmalate (R03898, EC 4.2.1.35). Catalysed by 3-isopropylmalate/(R)-2-methylmalate dehydratase large subunit: FsymDg_3707; 3-isopropylmalate/(R)-2-methylmalate dehydratase small subunit: FsymDg_3706.
(4) D-erythro-3-Methylmalate <=> 2-Oxobutanoate. 2-Oxobutanoate + CO2 + NADH + H+ <=> D-erythro-3-Methylmalate + NAD+ (R00994, EC 1.1.1.85). Catalysed by 3-isopropylmalate dehydrogenase: FsymDg_3754.

Benzoate degradation, cyclohexanecarboxylic acid =>pimeloyl-CoA (module M00540, partly present):
(1) Cyclohexane-1-carboxylate <=> Cyclohexane-1-carbonyl-CoA. Reaction R05620. No gene is listed for this step.
(2) Cyclohexane-1-carbonyl-CoA <=> Cyclohex-1-ene-1-carbonyl-CoA. Cyclohexane-1-carbonyl-CoA + Acceptor <=> Cyclohex-1-ene-1-carbonyl-CoA + Reduced acceptor (R05619, EC 1.3.-.-). Catalysed by cyclohexanecarboxyl-CoA dehydrogenase: FsymDg_2041.
(3) Cyclohex-1-ene-1-carbonyl-CoA <=> 2-Hydroxycyclohexane-1-carbonyl-CoA. Reaction R05600. No gene is listed for this step.
(4) 2-Hydroxycyclohexane-1-carbonyl-CoA <=> 2-Oxocyclohexane-1-carbonyl-CoA. 2-Hydroxycyclohexane-1-carbonyl-CoA + NAD+ <=> 2-Oxocyclohexane-1-carbonyl-CoA + NADH + H+ (R05582, EC 1.1.1.-). Catalysed by 2-hydroxycyclohexanecarboxyl-CoA dehydrogenase: FsymDg_2016.
(5) 2-Oxocyclohexane-1-carbonyl-CoA <=> Pimeloyl-CoA. 2-Oxocyclohexane-1-carbonyl-CoA + H2O <=> Pimeloyl-CoA (R05592, EC 3.1.2.-). Catalysed by 2-ketocyclohexanecarboxyl-CoA hydrolase: FsymDg_2021.

Thiamine salvage pathway, HMP/HET => TMP (module M00899, partly present):
(1) 5-(2-Hydroxyethyl)-4-methylthiazole <=> 4-Methyl-5-(2-phosphooxyethyl)thiazole. Reaction R04448. No gene is listed for this step.
(2) New starting compound: 4-Amino-5-hydroxymethyl-2-methylpyrimidine <=> 4-Amino-2-methyl-5-(phosphooxymethyl)pyrimidine. ATP + 4-Amino-5-hydroxymethyl-2-methylpyrimidine <=> ADP + 4-Amino-2-methyl-5-(phosphooxymethyl)pyrimidine (R03471, EC 2.7.1.49). Catalysed by hydroxymethylpyrimidine/phosphomethylpyrimidine kinase: FsymDg_3696.
(3) 4-Amino-2-methyl-5-(phosphooxymethyl)pyrimidine <=> 4-Amino-5-hydroxymethyl-2-methylpyrimidine diphosphate. Reaction R04509 (FsymDg_3696), as in step 7 of module M00895.
(4) 4-Amino-5-hydroxymethyl-2-methylpyrimidine diphosphate + 4-Methyl-5-(2-phosphooxyethyl)thiazole <=> Thiamin monophosphate. 4-Amino-5-hydroxymethyl-2-methylpyrimidine diphosphate + 4-Methyl-5-(2-phosphooxyethyl)thiazole <=> Diphosphate + Thiamin monophosphate (R03223, EC 2.5.1.3). Catalysed by thiamine-phosphate pyrophosphorylase: FsymDg_3139.

Serine biosynthesis, glycerate-3P => serine (module M00020, partly present):
(1) 3-Phospho-D-glycerate <=> 3-Phosphonooxypyruvate. 3-Phospho-D-glycerate + NAD+ <=> 3-Phosphonooxypyruvate + NADH + H+ (R01513, EC 1.1.1.95). Catalysed by D-3-phosphoglycerate dehydrogenase / 2-oxoglutarate reductase: FsymDg_3759.
(2) 3-Phosphonooxypyruvate <=> O-Phospho-L-serine. O-Phospho-L-serine + 2-Oxoglutarate <=> 3-Phosphonooxypyruvate + L-Glutamate (R04173, EC 2.6.1.52). Catalysed by phosphoserine aminotransferase: FsymDg_0252.
(3) O-Phospho-L-serine <=> L-Serine. Reaction R00582. No gene is listed for this step.

Guanine ribonucleotide degradation, GMP => Urate (module M00959, partly present):
(1) GMP <=> Guanosine. GMP + H2O <=> Guanosine + Orthophosphate (R01227, EC 3.1.3.5). Catalysed by 5'/3'-nucleotidase: FsymDg_4235.
(2) Guanosine <=> Guanine. Guanosine + Orthophosphate <=> Guanine + alpha-D-Ribose 1-phosphate (R02147, EC 2.4.2.1). Catalysed by purine-nucleoside phosphorylase: FsymDg_1010; purine-nucleoside/S-methyl-5'-thioadenosine phosphorylase / adenosine deaminase: FsymDg_3108.
(3) Guanine <=> Xanthine. Reaction R01676. No gene is listed for this step.
(4) Xanthine <=> Urate. Reaction R02103 or R02107. No gene is listed for this step.

Further reactions:
- Acetoacetyl-[acp] <=> (3R)-3-Hydroxybutanoyl-[acyl-carrier protein]. (3R)-3-Hydroxybutanoyl-[acyl-carrier protein] + NADP+ <=> Acetoacetyl-[acp] + NADPH + H+ (R04533, EC 1.1.1.100). Catalysed by 3-oxoacyl-[acyl-carrier protein] reductase: FsymDg_2012, FsymDg_3057, FsymDg_3341, FsymDg_4210.
- (3R)-3-Hydroxybutanoyl-[acyl-carrier protein] <=> But-2-enoyl-[acyl-carrier protein]. (3R)-3-Hydroxybutanoyl-[acyl-carrier protein] <=> But-2-enoyl-[acyl-carrier protein] + H2O (R04428, EC 4.2.1.59). Catalysed by 3-hydroxyacyl-[acyl-carrier-protein] dehydratase: FsymDg_3054, FsymDg_3056.
- Butyryl-[acp] + Malonyl-[acyl-carrier protein] <=> 3-Oxohexanoyl-[acp]. Butyryl-[acp] + Malonyl-[acyl-carrier protein] <=> 3-Oxohexanoyl-[acp] + CO2 + Acyl-carrier protein (R04952, EC 2.3.1.179). Catalysed by 3-oxoacyl-[acyl-carrier-protein] synthase II: FsymDg_3052, FsymDg_3053, FsymDg_3055, FsymDg_3571.
- 3-Oxohexanoyl-[acp] <=> (3R)-3-Hydroxyhexanoyl-[acyl-carrier protein]. (3R)-3-Hydroxyhexanoyl-[acyl-carrier protein] + NADP+ <=> 3-Oxohexanoyl-[acp] + NADPH + H+ (R04953, EC 1.1.1.100). Catalysed by 3-oxoacyl-[acyl-carrier protein] reductase: FsymDg_2012, FsymDg_3057, FsymDg_3341, FsymDg_4210.
- (3R)-3-Hydroxyhexanoyl-[acyl-carrier protein] <=> trans-Hex-2-enoyl-[acp]. (3R)-3-Hydroxyhexanoyl-[acyl-carrier protein] <=> trans-Hex-2-enoyl-[acp] + H2O (R04954, EC 4.2.1.59). Catalysed by 3-hydroxyacyl-[acyl-carrier-protein] dehydratase: FsymDg_3054, FsymDg_3056.
- Hexanoyl-[acp] + Malonyl-[acyl-carrier protein] <=> 3-Oxooctanoyl-[acp]. Hexanoyl-[acp] + Malonyl-[acyl-carrier protein] <=> 3-Oxooctanoyl-[acp] + CO2 + Acyl-carrier protein (R04957, EC 2.3.1.179). Catalysed by 3-oxoacyl-[acyl-carrier-protein] synthase II: FsymDg_3052, FsymDg_3053, FsymDg_3055, FsymDg_3571.
- 3-Oxooctanoyl-[acp] <=> (3R)-3-Hydroxyoctanoyl-[acyl-carrier protein]. (3R)-3-Hydroxyoctanoyl-[acyl-carrier protein] + NADP+ <=> 3-Oxooctanoyl-[acp] + NADPH + H+ (R04536, EC 1.1.1.100). Catalysed by 3-oxoacyl-[acyl-carrier protein] reductase: FsymDg_2012, FsymDg_3057, FsymDg_3341, FsymDg_4210.
- (3R)-3-Hydroxyoctanoyl-[acyl-carrier protein] <=> trans-Oct-2-enoyl-[acp]. (3R)-3-Hydroxyoctanoyl-[acyl-carrier protein] <=> trans-Oct-2-enoyl-[acp] + H2O (R04537, EC 4.2.1.59). Catalysed by 3-hydroxyacyl-[acyl-carrier-protein] dehydratase: FsymDg_3054, FsymDg_3056.
- Octanoyl-[acp] + Malonyl-[acyl-carrier protein] <=> 3-Oxodecanoyl-[acp]. Octanoyl-[acp] + Malonyl-[acyl-carrier protein] <=> 3-Oxodecanoyl-[acp] + CO2 + Acyl-carrier protein (R04960, EC 2.3.1.179). Catalysed by 3-oxoacyl-[acyl-carrier-protein] synthase II: FsymDg_3052, FsymDg_3053, FsymDg_3055, FsymDg_3571.
- 3-Oxodecanoyl-[acp] <=> (3R)-3-Hydroxydecanoyl-[acyl-carrier protein]. (3R)-3-Hydroxydecanoyl-[acyl-carrier protein] + NADP+ <=> 3-Oxodecanoyl-[acp] + NADPH (R04534, EC 1.1.1.100). Catalysed by 3-oxoacyl-[acyl-carrier protein] reductase: FsymDg_2012, FsymDg_3057, FsymDg_3341, FsymDg_4210.
- (3R)-3-Hydroxydecanoyl-[acyl-carrier protein] <=> trans-Dec-2-enoyl-[acp]. (3R)-3-Hydroxydecanoyl-[acyl-carrier protein] <=> trans-Dec-2-enoyl-[acp] + H2O (R04535, EC 4.2.1.59). Catalysed by 3-hydroxyacyl-[acyl-carrier-protein] dehydratase: FsymDg_3054, FsymDg_3056.
- Decanoyl-[acp] + Malonyl-[acyl-carrier protein] <=> 3-Oxododecanoyl-[acp]. Decanoyl-[acp] + Malonyl-[acyl-carrier protein] <=> 3-Oxododecanoyl-[acp] + CO2 + Acyl-carrier protein (R04963, EC 2.3.1.179). Catalysed by 3-oxoacyl-[acyl-carrier-protein] synthase II: FsymDg_3052, FsymDg_3053, FsymDg_3055, FsymDg_3571.
- 3-Oxododecanoyl-[acp] <=> (3R)-3-Hydroxydodecanoyl-[acyl-carrier protein]. (3R)-3-Hydroxydodecanoyl-[acyl-carrier protein] + NADP+ <=> 3-Oxododecanoyl-[acp] + NADPH + H+ (R04964, EC 1.1.1.100). Catalysed by 3-oxoacyl-[acyl-carrier protein] reductase: FsymDg_2012, FsymDg_3057, FsymDg_3341, FsymDg_4210.
- (3R)-3-Hydroxydodecanoyl-[acyl-carrier protein] <=> trans-Dodec-2-enoyl-[acp]. (3R)-3-Hydroxydodecanoyl-[acyl-carrier protein] <=> trans-Dodec-2-enoyl-[acp] + H2O (R04965, EC 4.2.1.59). Catalysed by 3-hydroxyacyl-[acyl-carrier-protein] dehydratase: FsymDg_3054, FsymDg_3056.
- Dodecanoyl-[acyl-carrier protein] + Malonyl-[acyl-carrier protein] <=> 3-Oxotetradecanoyl-[acp]. Dodecanoyl-[acyl-carrier protein] + Malonyl-[acyl-carrier protein] <=> 3-Oxotetradecanoyl-[acp] + CO2 + Acyl-carrier protein (R04726, EC 2.3.1.179). Catalysed by 3-oxoacyl-[acyl-carrier-protein] synthase II: FsymDg_3052, FsymDg_3053, FsymDg_3055, FsymDg_3571.
- 3-Oxotetradecanoyl-[acp] <=> (3R)-3-Hydroxytetradecanoyl-[acyl-carrier protein]. (3R)-3-Hydroxytetradecanoyl-[acyl-carrier protein] + NADP+ <=> 3-Oxotetradecanoyl-[acp] + NADPH + H+ (R04566, EC 1.1.1.100). Catalysed by 3-oxoacyl-[acyl-carrier protein] reductase: FsymDg_2012, FsymDg_3057, FsymDg_3341, FsymDg_4210.
- (3R)-3-Hydroxytetradecanoyl-[acyl-carrier protein] <=> trans-Tetradec-2-enoyl-[acp]. (3R)-3-Hydroxytetradecanoyl-[acyl-carrier protein] <=> trans-Tetradec-2-enoyl-[acp] + H2O (R04568, EC 4.2.1.59). Catalysed by 3-hydroxyacyl-[acyl-carrier-protein] dehydratase: FsymDg_3054, FsymDg_3056.
- Tetradecanoyl-[acp] + Malonyl-[acyl-carrier protein] <=> 3-Oxohexadecanoyl-[acp]. Tetradecanoyl-[acp] + Malonyl-[acyl-carrier protein] <=> 3-Oxohexadecanoyl-[acp] + CO2 + Acyl-carrier protein (R04968, EC 2.3.1.179). Catalysed by 3-oxoacyl-[acyl-carrier-protein] synthase II: FsymDg_3052, FsymDg_3053, FsymDg_3055, FsymDg_3571.
- 3-Oxohexadecanoyl-[acp] <=> (3R)-3-Hydroxypalmitoyl-[acyl-carrier protein]. (3R)-3-Hydroxypalmitoyl-[acyl-carrier protein] + NADP+ <=> 3-Oxohexadecanoyl-[acp] + NADPH + H+ (R04543, EC 1.1.1.100). Catalysed by 3-oxoacyl-[acyl-carrier protein] reductase: FsymDg_2012, FsymDg_3057, FsymDg_3341, FsymDg_4210.
- (3R)-3-Hydroxypalmitoyl-[acyl-carrier protein] <=> trans-Hexadec-2-enoyl-[acp]. (3R)-3-Hydroxypalmitoyl-[acyl-carrier protein] <=> trans-Hexadec-2-enoyl-[acp] + H2O (R04544, EC 4.2.1.59). Catalysed by 3-hydroxyacyl-[acyl-carrier-protein] dehydratase: FsymDg_3054, FsymDg_3056.
- (25R)-3alpha,7alpha,12alpha-Trihydroxy-5beta-cholestan-26-oyl-CoA <=> (25S)-3alpha,7alpha,12alpha-Trihydroxy-5beta-cholestan-26-oyl-CoA (R08734, EC 5.1.99.4). Catalysed by alpha-methylacyl-CoA racemase: FsymDg_2660.
- (25R)-3alpha,7alpha-Dihydroxy-5beta-cholestanoyl-CoA <=> (25S)-3alpha,7alpha-Dihydroxy-5beta-cholestanoyl-CoA (R08739, EC 5.1.99.4). Catalysed by alpha-methylacyl-CoA racemase: FsymDg_2660.
- 3-Oxopropanoate <=> 3-Hydroxypropanoate. 3-Hydroxypropanoate + NADP+ <=> 3-Oxopropanoate + NADPH + H+ (R09289, EC 1.1.1.-). Catalysed by 3-hydroxypropanoate dehydrogenase: FsymDg_3250.
- 3-Hydroxypropionyl-CoA <=> Propenoyl-CoA. 3-Hydroxypropionyl-CoA <=> Propenoyl-CoA + H2O (R03045, EC 4.2.1.17). Catalysed by enoyl-CoA hydratase: FsymDg_0931; 3-hydroxyacyl-CoA dehydrogenase / enoyl-CoA hydratase / 3-hydroxybutyryl-CoA epimerase: FsymDg_2076.
- Propanoyl-CoA <=> L-erythro-3-Methylmalyl-CoA. Propanoyl-CoA + Glyoxylate <=> L-erythro-3-Methylmalyl-CoA (R00934, EC 4.1.3.24). Catalysed by malyl-CoA/(S)-citramalyl-CoA lyase: FsymDg_0509.
- (3S)-Citramalyl-CoA <=> Acetyl-CoA + Pyruvate (R00237, EC 4.1.3.25). Catalysed by malyl-CoA/(S)-citramalyl-CoA lyase: FsymDg_0509.
- Long-chain trans-2-enoyl-[acyl-carrier protein] => Long-chain acyl-[acyl-carrier protein]. Long-chain acyl-[acyl-carrier protein] + NAD+ <=> Long-chain trans-2-enoyl-[acyl-carrier protein] + NADH + H+ (R13261, EC 1.3.1.118). Catalysed by meromycolic acid enoyl-[acyl-carrier protein] reductase: FsymDg_1766.
- Very-long-chain trans-2-enoyl-[acyl-carrier protein] => Very-long-chain acyl-[acyl-carrier protein]. Very-long-chain acyl-[acyl-carrier protein] + NAD+ <=> Very-long-chain trans-2-enoyl-[acyl-carrier protein] + NADH + H+ (R13265, EC 1.3.1.118). Catalysed by meromycolic acid enoyl-[acyl-carrier protein] reductase: FsymDg_1766.
- Ultra-long-chain mono-unsaturated trans-2-enoyl-[acyl-carrier protein] <=> Ultra-long-chain mono-unsaturated acyl-[acyl-carrier protein]. Ultra-long-chain mono-unsaturated acyl-[acyl-carrier protein] + NAD+ <=> Ultra-long-chain mono-unsaturated trans-2-enoyl-[acyl-carrier protein] + NADH + H+ (R13269, EC 1.3.1.118). Catalysed by meromycolic acid enoyl-[acyl-carrier protein] reductase: FsymDg_1766.
